A KEGG organism pathway
Organism: Micromonospora sp. SH-82 (Prokaryotes > Bacteria > Actinomycetota > Micromonospora)
Derived from the reference map by orthology, which does not show that the pathway is active here.
Only part of this genome's gene assignments is listed here.

Reactions
Dimethylallyl diphosphate + Isopentenyl diphosphate <=> Diphosphate + Geranyl diphosphate (R01658, EC 2.5.1.1). Catalysed by geranylgeranyl diphosphate synthase, type I: WHN02_05835.
Geranyl diphosphate + Isopentenyl diphosphate <=> Diphosphate + trans,trans-Farnesyl diphosphate (R02003, EC 2.5.1.10). Catalysed by geranylgeranyl diphosphate synthase, type I: WHN02_05835.
trans,trans-Farnesyl diphosphate + Isopentenyl diphosphate <=> Diphosphate + Geranylgeranyl diphosphate (R02061, EC 2.5.1.29). Catalysed by geranylgeranyl diphosphate synthase, type I: WHN02_05835.

Name of this pathway: Biosynthesis of various other secondary metabolites - Micromonospora sp. SH-82
KEGG pathway micn00997
Class: Metabolism > Biosynthesis of other secondary metabolites
